Path2Models BMID000000142290: Riboflavin metabolism
Organism: Deinococcus gobiensis (strain DSM 21396 / JCM 16679 / CGMCC 1.7299 / I-0)
11 reactions and 6 genes.
The model assigns no subsystems; reactions are grouped by the KEGG pathway of their KEGG reaction, so a group may be only a fragment of its pathway. Arrows are two-way because the pipeline did not curate directions.

reaction | equation | compartment | EC | gene rule | PMID
MNXR55426_i: ATP:FMN adenylyltransferase | H(+) + ATP + flavin mononucleotide <-> diphosphate(3-) + FAD | intracellular | 2.7.7.2 | DGo_CA1105 | -
MNXR2835_i: GTP 7,8-8,9-dihydrolase (diphosphate-forming) | 3 H2O + GTP <-> 2 H(+) + diphosphate(3-) + formate + 2,5-diamino-4-hydroxy-6-(5-phosphonatoribosylamino)pyrimidine(3-) | intracellular | 3.5.4.25 | DGo_CA0163 | -
MNXR1583_i: 2,5-Diamino-6-hydroxy-4-(5-phosphoribosylamino)-pyrimidine 2-aminohydrolase | H(+) + H2O + 2,5-diamino-4-hydroxy-6-(5-phosphonatoribosylamino)pyrimidine(3-) <-> NH4(+) + 5-amino-6-(5-phospho-D-ribosylamino)uracil | intracellular | 3.5.4.26 | DGo_CA0161 | -
MNXR745_i: 5-amino-6-(5-phosphoribitylamino)uracil:NADP+ 1'-oxidoreductase | H(+) + 5-amino-6-(5-phospho-D-ribosylamino)uracil + NADPH <-> 5-amino-6-(5-phospho-D-ribitylamino)uracil + NADP(+) | intracellular | 1.1.1.193 | DGo_CA0161 | -
MNXR55424_i: FMNH2:NADP+ oxidoreductase | 2 H(+) + flavin mononucleotide + NADPH <-> FMNH2 + NADP(+) | intracellular | 1.5.1.-, 1.5.1.29, 1.5.1.38, 1.5.1.39 | DGo_CA1850 | -
MNXR55427_i: FMNH2:NAD+ oxidoreductase | 2 H(+) + NADH(2-) + flavin mononucleotide <-> FMNH2 + NAD(+) | intracellular | 1.5.1.-, 1.5.1.29, 1.5.1.39, 1.5.1.41, 1.5.1.42 | DGo_CA1850 | -
MNXR55201_i: D-ribulose 5-phosphate formate-lyase (L-3,4-dihydroxybutan-2-one 4-phosphate-forming) | H(+) + 1-deoxy-L-glycero-tetrulose 4-phosphate + formate <-> D-ribulose 5-phosphate(2-) | intracellular | 4.1.99.12 | DGo_CA0163 | -
MNXR55877_i: ATP:riboflavin 5'-phosphotransferase | H(+) + flavin mononucleotide + ADP <-> riboflavin + ATP | intracellular | 2.7.1.26 | DGo_CA1105 | -
MNXR4584_i: 6,7-Dimethyl-8-(1-D-ribityl)lumazine:6,7-dimethyl-8-(1-D-ribityl)lumazine 2,3-butanediyltransferase | H(+) + riboflavin + 5-amino-6-(D-ribitylamino)uracil <-> H(+) + 2 6,7-dimethyl-8-(1-D-ribityl)lumazine | intracellular | 2.5.1.9 | DGo_CA0162 | -
MNXR55878_i: 5-amino-6-(D-ribitylamino)uracil butanedionetransferase | H(+) + 6,7-dimethyl-8-(1-D-ribityl)lumazine + 2 H2O + phosphate <-> H(+) + 1-deoxy-L-glycero-tetrulose 4-phosphate + 5-amino-6-(D-ribitylamino)uracil | intracellular | 2.5.1.78, 2.5.1.9 | DGo_CA0164 | -
MNXR57281_i: CTP:riboflavin 5'-phosphotransferase | H(+) + CDP + flavin mononucleotide <-> riboflavin + CTP(3-) | intracellular | 2.7.1.161 | DGo_CA1105 | -